One subsystem of SRR9275470.asm1 (Gibbons-Lab/2021_microbiome_course_data), a genome-scale metabolic model of an organism or community that the file does not name: 4 reactions and 4 genes.
The model file names no subsystems; reactions are grouped by the subsystem or pathway that their identifiers have in BiGG, VMH, KEGG or MetaCyc, so a group may be only a fragment of its pathway.

- 4 Hydroxy 2 oxoglutarate <=> Glyoxylate + Pyruvate in the cytosol. 2-dehydro-3-deoxy-phosphogluconate aldolase (EC 4.1.3.16, 4.1.3.42), no gene assigned.
- Glyoxylate + H2O + NAD+ => 2 H+ + NADH + Oxalate in the cytosol. Glyoxylate oxidase, encoded by k141_128_27 or k141_42_145.
- Glyoxylate + L-Serine <=> Glycine + Hydroxypyruvate in the cytosol. Serine-glyoxilate aminotransferase (EC 2.6.1.45), no gene assigned.
- (R)-3-Hydroxybutyryl-CoA <=> Crotonoyl-CoA + H2O in the cytosol. (3R)-3-Hydroxybutanoyl-CoA hydro-lyase (EC 4.2.1.55), encoded by k141_61_18 or k141_61_19.

Subsystem: Glyoxylate and dicarboxylate metabolism